A KEGG organism pathway
Organism: Squalius cephalus (European chub)
Genes are placed on KEGG's reference pathway by orthology. The organism may not use every step.
Only part of this genome's gene assignments is listed here.

Reaction sequence 1 (genes listed for only part of it):
1) Oxaloacetate + Acetyl-CoA => Citrate. Reaction R00351.
2) Citrate => Isocitrate. Citrate <=> cis-Aconitate + H2O (R01325, EC 4.2.1.3). Catalysed by aconitate hydratase: aco2 (307146458), aco1 (307155554). Then: Isocitrate <=> cis-Aconitate + H2O (R01900, EC 4.2.1.3). Catalysed by aconitate hydratase: aco2, aco1. Alternatively: Citrate <=> Isocitrate (R01324, EC 4.2.1.3). Catalysed by aconitate hydratase: aco2, aco1.
3) Isocitrate => 2-Oxoglutarate. Isocitrate + NADP+ <=> Oxalosuccinate + NADPH + H+ (R01899, EC 1.1.1.42). Catalysed by isocitrate dehydrogenase: idh1 (307165126). Then: Oxalosuccinate <=> 2-Oxoglutarate + CO2 (R00268, EC 1.1.1.42). Catalysed by isocitrate dehydrogenase: idh1. Alternatively: Isocitrate + NADP+ <=> 2-Oxoglutarate + CO2 + NADPH + H+ (R00267, EC 1.1.1.42). Catalysed by isocitrate dehydrogenase: idh1. Alternatively: Isocitrate + NAD+ <=> 2-Oxoglutarate + CO2 + NADH + H+ (R00709, EC 1.1.1.41). Catalysed by isocitrate dehydrogenase (NAD+): idh3b (307144682), idh3g (307145232), idh3a (307151318).

Reaction sequence 2 (genes listed for only part of it):
1) Glycerone phosphate <=> D-Glyceraldehyde 3-phosphate. D-Glyceraldehyde 3-phosphate <=> Glycerone phosphate (R01015, EC 5.3.1.1). Catalysed by triosephosphate isomerase (TIM): tpi1a (307162953), tpi1b (307172422).
2) D-Glyceraldehyde 3-phosphate <=> 3-Phospho-D-glyceroyl phosphate. D-Glyceraldehyde 3-phosphate + Orthophosphate + NAD+ <=> 3-Phospho-D-glyceroyl phosphate + NADH + H+ (R01061, EC 1.2.1.12). Catalysed by glyceraldehyde 3-phosphate dehydrogenase (phosphorylating): gapdh (307171981).
3) 3-Phospho-D-glyceroyl phosphate <=> 3-Phospho-D-glycerate. Reaction R01512.
4) 3-Phospho-D-glycerate <=> 2-Phospho-D-glycerate. 2-Phospho-D-glycerate <=> 3-Phospho-D-glycerate (R01518, EC 5.4.2.11). Catalysed by 2,3-bisphosphoglycerate-dependent phosphoglycerate mutase: pgam1b (307144320), pgam2 (307144802), pgam1a (307149042).
5) 2-Phospho-D-glycerate <=> Phosphoenolpyruvate. 2-Phospho-D-glycerate <=> Phosphoenolpyruvate + H2O (R00658, EC 4.2.1.11). Catalysed by enolase 4: eno4 (307148213).
6) Phosphoenolpyruvate => Pyruvate. ATP + Pyruvate <=> ADP + Phosphoenolpyruvate (R00200, EC 2.7.1.40). Catalysed by pyruvate kinase: pkmb (307150906), pkma (307160054), pklr (307172204).

Reaction sequence 3 (genes listed for only part of it):
1) L-Glutamate => L-Glutamyl 5-phosphate. ATP + L-Glutamate <=> ADP + L-Glutamyl 5-phosphate (R00239, EC 2.7.2.11). Catalysed by delta-1-pyrroline-5-carboxylate synthetase: aldh18a1 (307146931).
2) L-Glutamyl 5-phosphate => L-Glutamate 5-semialdehyde. L-Glutamate 5-semialdehyde + Orthophosphate + NADP+ <=> L-Glutamyl 5-phosphate + NADPH + H+ (R03313, EC 1.2.1.41). Catalysed by delta-1-pyrroline-5-carboxylate synthetase: aldh18a1.
3) L-Glutamate 5-semialdehyde => (S)-1-Pyrroline-5-carboxylate. L-Glutamate 5-semialdehyde <=> (S)-1-Pyrroline-5-carboxylate + H2O (R03314). Non-enzymatic.
4) (S)-1-Pyrroline-5-carboxylate => L-Proline. Reaction R01251.

Further reactions:
  L-Citrulline + L-Aspartate => N-(L-Arginino)succinate. ATP + L-Citrulline + L-Aspartate <=> AMP + Diphosphate + N-(L-Arginino)succinate (R01954, EC 6.3.4.5). Catalysed by argininosuccinate synthase: ass1 (307158917).
  L-Methionine => S-Adenosyl-L-methionine. Orthophosphate + Diphosphate + S-Adenosyl-L-methionine <=> ATP + L-Methionine + H2O (R00177, EC 2.5.1.6). Catalysed by S-adenosylmethionine synthetase: mat2b (307144439), mat1a (307149761), mat2al (307152132), mat2aa (307152205), mat2ab (307158700).
  N-Acetylornithine => L-Ornithine. N-Acetylornithine + H2O <=> Acetate + L-Ornithine (R00669, EC 3.5.1.14). Catalysed by aminoacylase: acy1 (307169198).
  D-Ribulose 5-phosphate <=> D-Ribose 5-phosphate. D-Ribose 5-phosphate <=> D-Ribulose 5-phosphate (R01056, EC 5.3.1.6). Catalysed by ribose 5-phosphate isomerase A: rpia (307149180).
  D-Fructose 6-phosphate <=> D-Fructose 1,6-bisphosphate. ATP + D-Fructose 6-phosphate <=> ADP + D-Fructose 1,6-bisphosphate (R00756, EC 2.7.1.11). Catalysed by 6-phosphofructokinase 1: pfkma (307145343), pfklb (307150228), pfkpa (307153776), pfkpb (307161403), pfkla (307164811), pfkmb (307166017).
  D-Fructose 1,6-bisphosphate <=> D-Glyceraldehyde 3-phosphate. D-Fructose 1,6-bisphosphate <=> Glycerone phosphate + D-Glyceraldehyde 3-phosphate (R01068, EC 4.1.2.13). Catalysed by fructose-bisphosphate aldolase, class I: aldocb (307145030), aldoab (307147073), aldoaa (307159326), aldoca (307167293), aldob (307171743).
  O-Phospho-L-serine => L-Serine. O-Phospho-L-serine + H2O <=> L-Serine + Orthophosphate (R00582, EC 3.1.3.3). Catalysed by phosphoserine phosphatase: psph (307166698).
  Phenylpyruvate => L-Phenylalanine. L-Phenylalanine + 2-Oxoglutarate <=> Phenylpyruvate + L-Glutamate (R00694, EC 2.6.1.1). Catalysed by aspartate aminotransferase, mitochondrial: got2b (307155028), got2a (307159927).
  3-(4-Hydroxyphenyl)pyruvate => L-Tyrosine. L-Tyrosine + 2-Oxoglutarate <=> 3-(4-Hydroxyphenyl)pyruvate + L-Glutamate (R00734, EC 2.6.1.1). Catalysed by aspartate aminotransferase, mitochondrial: got2b, got2a.
  L-Serine + L-Homocysteine => L-Cystathionine. L-Serine + L-Homocysteine <=> L-Cystathionine + H2O (R01290, EC 4.2.1.22). Catalysed by cystathionine beta-synthase: cbsa (307147418), cbsb (307164116).
  D-Ribose 5-phosphate => 5-Phospho-alpha-D-ribose 1-diphosphate. ATP + D-Ribose 5-phosphate <=> AMP + 5-Phospho-alpha-D-ribose 1-diphosphate (R01049, EC 2.7.6.1). Catalysed by ribose-phosphate pyrophosphokinase: prps1a (307158639), prps1b (307171220).
  Pyruvate => Oxaloacetate. ATP + Pyruvate + HCO3- <=> ADP + Orthophosphate + Oxaloacetate (R00344, EC 6.4.1.1). Catalysed by pyruvate carboxylase: pcxa (307144827), pcxb (307155802).
  L-Aspartate <=> Oxaloacetate. L-Aspartate + 2-Oxoglutarate <=> Oxaloacetate + L-Glutamate (R00355, EC 2.6.1.1). Catalysed by aspartate aminotransferase, mitochondrial: got2b, got2a.
  L-Aspartate => L-Asparagine. ATP + L-Aspartate + L-Glutamine + H2O <=> AMP + Diphosphate + L-Asparagine + L-Glutamate (R00578, EC 6.3.5.4). Catalysed by asparagine synthase (glutamine-hydrolysing): asns (307153750).
  L-Threonine <=> Glycine. L-Threonine <=> Glycine + Acetaldehyde (R00751, EC 4.1.2.48). Catalysed by threonine aldolase: LOC307146560 (307146560), tha1 (307147287).

The pathway described above: Biosynthesis of amino acids - Squalius cephalus (European chub)
KEGG pathway scep01230
Class: Pathway map

This map presents a modular architecture of the biosynthesis pathways of twenty amino acids, which may be viewed as consisting of the core part and its extensions. The core part is the KEGG module for conversion of three-carbon compounds from glyceraldehyde-3P to pyruvate, together with the pathways around serine and glycine. This KEGG module is the most conserved one in the KEGG MODULE database and is found in almost all the completely sequenced genomes. The extensions are the pathways containing the reaction modules RM001, RM033, RM032, and RM002 for biosynthesis of branched-chain amino acids (left) and basic amino acids (bottom), and the pathways for biosynthesis of histidine and aromatic amino acids (top right). It is interesting to note that the so-called essential amino acids that cannot be synthesized in human and other organisms generally appear in these extensions. Furthermore, the bottom extension of basic amino acids appears to be most divergent containing multiple pathways for lysine biosynthesis and multiple gene sets for arginine biosynthesis.

Modules complete in this genome:
  Citrate cycle, first carbon oxidation, oxaloacetate => 2-oxoglutarate (M00010)
  PRPP biosynthesis, ribose-5P => PRPP (M00005)
  Pentose phosphate pathway, non-oxidative phase, fructose-6P => ribose-5P (M00007)
